A KEGG organism pathway
Organism: Desulfuromonas sp. AOP6 (Prokaryotes > Bacteria > Thermodesulfobacteriota > Desulfuromonas)
Projected from a reference pathway through KEGG orthologs, so not all of it need apply to this organism.

[Genes]
  htpG (AOP6_0992): chaperone protein HtpG [K04079]
  AOP6_t0007: tRNA-Met [K14230]
  AOP6_t0036: tRNA-Met [K14230]
  AOP6_t0037: tRNA-Met [K14230]
  AOP6_t0045: tRNA-Met [K14230]
  dnaK (AOP6_0089): chaperone protein DnaK [K04043]
  groL (AOP6_2522): 60 kDa chaperonin [K04077; EC 5.6.1.7]

This pathway is Integrated stress response (ISR) signaling pathway - Desulfuromonas sp. AOP6.
KEGG pathway dep04156
Class: Cellular Processes > Cell growth and death
